superpathway of chorismate metabolism in Alistipes putredinis DSM 17216
Subsystem of . (ModelSEED/MicrobiomeNotebooks), a genome-scale metabolic model of Alistipes putredinis DSM 17216. It holds 3 reactions and 4 genes.
The model file names no subsystems; reactions are grouped by the subsystem or pathway that their identifiers have in BiGG, VMH, KEGG or MetaCyc, so a group may be only a fragment of its pathway.

1. 1,4-dihydroxy-2-naphthoate octaprenyltransferase, EC 2.5.1.74
   1-4-Dihydroxy-2-naphthoate + Farnesylfarnesylgeraniol → CO2 + PPi + 2-Demethylmenaquinol 8  (cytosol)
   Genes: MDNHKG_10625

2. S-adenosylmethione:2-demthylmenaquinole methyltransferase (menaquinone 8), EC 2.1.1.163
   S-Adenosyl-L-methionine + 2-Demethylmenaquinol 8 ⇌ S-Adenosyl-homocysteine + H+ + Menaquinol 8  (cytosol)
   Genes: MDNHKG_10375

3. GTP 7,8-8,9-dihydrolase, EC 3.5.4.16
   H2O + GTP → Formate + H+ + 7,8-Dihydroneopterin 3'-triphosphate  (cytosol)
   Genes: MDNHKG_02330 or MDNHKG_11590